One subsystem of Lactobacillus rhamnosus strain 944_LRHA (Tjmoutinho/Lactobacillus), a genome-scale metabolic model of Lacticaseibacillus rhamnosus: 15 reactions and 16 genes.
The model file names no subsystems; reactions are grouped by the subsystem or pathway that their identifiers have in BiGG, VMH, KEGG or MetaCyc, so a group may be only a fragment of its pathway.

1. 5-Amino-2-oxopentanoate:2-oxoglutarate aminotransferase, EC 2.6.1.9
   2-Oxoglutarate + L-histidinol-phosphate ⇌ L-Glutamate + imidazole acetol-phosphate  (cytosol)
   Genes: 47715__SBML_DOTuSBML_DOT__peg_._1472 or 47715__SBML_DOTuSBML_DOT__peg_._1484

2. N-Formyl-L-glutamate amidohydrolase, EC 3.5.1.68
   H2O + N-Formyl-L-glutamate ⇌ L-Glutamate + Formate  (cytosol)
   Genes: 47715__SBML_DOTuSBML_DOT__peg_._1152

3. N-Formimino-L-glutamate formiminohydrolase, EC 3.5.3.8
   L-Glutamate + Formamide → H2O + N-Formimino-L-glutamate  (cytosol)
   Genes: 47715__SBML_DOTuSBML_DOT__peg_._1201

4. 5-Formiminotetrahydrofolate:L-glutamate N-formiminotransferase, EC 2.1.2.5
   L-Glutamate + 5-Formiminotetrahydrofolate ⇌ Tetrahydrofolate + N-Formimino-L-glutamate  (cytosol)
   Genes: 47715__SBML_DOTuSBML_DOT__peg_._509

5. N-Formyl-L-aspartate amidohydrolase, EC 3.5.1.15, 3.5.1.8
   H2O + N-Formyl-L-aspartate ⇌ L-Aspartate + Formate  (cytosol)
   Genes: 47715__SBML_DOTuSBML_DOT__peg_._407

6. 1-(5-phospho-D-ribosyl)-ATP:diphosphate phospho-alpha-D-ribosyl-transferase, EC 2.4.2.17
   ATP + PRPP → PPi + H+ + Phosphoribosyl-ATP  (cytosol)
   Genes: 47715__SBML_DOTuSBML_DOT__peg_._1473 or 47715__SBML_DOTuSBML_DOT__peg_._1474

7. Phosphoribosyl-ATP pyrophosphohydrolase, EC 3.6.1.31
   H2O + Phosphoribosyl-ATP → PPi + 2 H+ + Phosphoribosyl-AMP  (cytosol)
   Genes: (47715__SBML_DOTuSBML_DOT__peg_._1482 or 47715__SBML_DOTuSBML_DOT__peg_._1483) and 47715__SBML_DOTuSBML_DOT__peg_._1482

8. 1-(5-phospho-D-ribosyl)-AMP 1,6-hydrolase, EC 3.5.4.19
   H2O + Phosphoribosyl-AMP ⇌ phosphoribosylformiminoaicar-phosphate  (cytosol)
   Genes: (47715__SBML_DOTuSBML_DOT__peg_._1482 or 47715__SBML_DOTuSBML_DOT__peg_._1483) and 47715__SBML_DOTuSBML_DOT__peg_._1482

9. N-(5'-Phospho-D-ribosylformimino)-5-amino-1- (5''-phospho-D-ribosyl)-4-imidazolecarboxamide ketol-isomerase, EC 5.3.1.16
   H+ + phosphoribosylformiminoaicar-phosphate ⇌ phosphoribulosylformimino-AICAR-phosphate  (cytosol)
   Genes: 47715__SBML_DOTuSBML_DOT__peg_._1480

10. Imidazole-glycerol-3-phosphate synthase, EC 2.4.2.-, 4.1.3.-, 4.3.2.10
   L-Glutamine + phosphoribulosylformimino-AICAR-phosphate → L-Glutamate + 2 H+ + D-erythro-imidazol-glycerol-phosphate + AICAR  (cytosol)
   Genes: 47715__SBML_DOTuSBML_DOT__peg_._1481

11. D-erythro-1-(Imidazol-4-yl)glycerol 3-phosphate hydro-lyase, EC 4.2.1.19
   D-erythro-imidazol-glycerol-phosphate → H2O + imidazole acetol-phosphate  (cytosol)
   Genes: 47715__SBML_DOTuSBML_DOT__peg_._1478

12. L-Histidinol-phosphate phosphohydrolase, EC 3.1.3.15
   H2O + L-histidinol-phosphate → Phosphate + L-Histidinol  (cytosol)
   Genes: 47715__SBML_DOTuSBML_DOT__peg_._2691

13. L-Histidinol:NAD+ oxidoreductase, EC 1.1.1.23
   NAD + L-Histidinol ⇌ NADH + H+ + L-Histidinal  (cytosol)
   Genes: 47715__SBML_DOTuSBML_DOT__peg_._1476 or 47715__SBML_DOTuSBML_DOT__peg_._1476

14. L-Histidinal:NAD+ oxidoreductase, EC 1.1.1.23
   H2O + NAD + L-Histidinal → NADH + 2 H+ + L-Histidine  (cytosol)
   Genes: 47715__SBML_DOTuSBML_DOT__peg_._1476 or 47715__SBML_DOTuSBML_DOT__peg_._1476

15. beta-Alanyl-N(pai)-methyl-L-histidine hydrolase, EC 3.4.13.20, 3.4.13.5
   H2O + Anserine ⇌ beta-Alanine + 1-Methylhistidine  (cytosol)
   Genes: 47715__SBML_DOTuSBML_DOT__peg_._895

Genes: 47715__SBML_DOTuSBML_DOT__peg_._1472, 47715__SBML_DOTuSBML_DOT__peg_._1484, 47715__SBML_DOTuSBML_DOT__peg_._1473, 47715__SBML_DOTuSBML_DOT__peg_._1474, 47715__SBML_DOTuSBML_DOT__peg_._2691, 47715__SBML_DOTuSBML_DOT__peg_._1476, 47715__SBML_DOTuSBML_DOT__peg_._1152, 47715__SBML_DOTuSBML_DOT__peg_._1482, 47715__SBML_DOTuSBML_DOT__peg_._1483, 47715__SBML_DOTuSBML_DOT__peg_._895, 47715__SBML_DOTuSBML_DOT__peg_._1480, 47715__SBML_DOTuSBML_DOT__peg_._407, 47715__SBML_DOTuSBML_DOT__peg_._1481, 47715__SBML_DOTuSBML_DOT__peg_._1201, 47715__SBML_DOTuSBML_DOT__peg_._1478, 47715__SBML_DOTuSBML_DOT__peg_._509

Subsystem: Histidine metabolism